One subsystem of EcuniculiGBM1 (maureencarey/paradigm), a genome-scale metabolic model of an organism or community that the file does not name: 18 reactions and 14 genes.
The model file names no subsystems; reactions are grouped by the subsystem or pathway that their identifiers have in BiGG, VMH, KEGG or MetaCyc, so a group may be only a fragment of its pathway.

reaction | equation | compartment | EC | gene rule | PMID
Acetate-CoA ligase (ADP-forming) | ATP + CoA + Propionate (n-C3:0) -> ADP + Phosphate + Propanoyl-CoA | cytoplasm | 6.2.1.13 | ECU05_0310-t26_1-p1 | -
L-fucose isomerase | D Arabinose -> D-Ribulose | cytoplasm | 5.3.1.3 | ECU10_0710-t26_1-p1 | -
Phosphofructokinase | ATP + D-Tagatose 6-phosphate -> ADP + H+ + D-Tagatose 1,6-biphosphate | cytoplasm | 2.7.1.144, 2.7.1.11, 2.7.1.56 | (ECU03_0680-t26_1-p1 and ECU03_0680-t26_1-p1) or ECU03_0680-t26_1-p1 | -
2,5-diketo-D-gluconate reductase | 2,5-diketo-D-gluconate + H+ + NADPH -> 2-Dehydro-L-gulonate + NADP+ | cytoplasm | - | ECU01_0970-t26_1-p1 | -
Alcohol dehydrogenase (glycerol) | D-Glyceraldehyde + H+ + NADH -> Glycerol + NAD+ | cytoplasm | 1.1.1.21, 1.1.1.72 | ECU01_0970-t26_1-p1 | -
Phosphoglucomutase | D-Glucose 1-phosphate -> D-Glucose 6-phosphate | cytoplasm | 5.4.2.5, 5.4.2.8, 5.4.2.2 | ECU01_0650-t26_1-p1 or ECU03_0340-t26_1-p1 or ECU10_1060-t26_1-p1 | -
Alpha,alpha-trehalose-phosphate synthase (UDP-forming) | D-Glucose 6-phosphate + UDPglucose -> H+ + Alpha,alpha'-Trehalose 6-phosphate + UDP | cytoplasm | 2.4.1.15 | (ECU01_0800-t26_1-p1 and ECU01_0870-t26_1-p1) or ECU01_0800-t26_1-p1 | -
Trehalose-phosphatase | H2O + Alpha,alpha'-Trehalose 6-phosphate -> Phosphate + Trehalose | cytoplasm | 3.1.3.12 | ECU01_0800-t26_1-p1 or ECU01_0870-t26_1-p1 | -
Alpha,alpha-trehalase | H2O + Trehalose -> 2 D-Glucose | cytoplasm | 3.2.1.28 | ECU02_1370-t26_1-p1 | -
Phosphomannomutase | D-Mannose 1-phosphate -> D-Mannose 6-phosphate | cytoplasm | 5.4.2.8 | ECU03_0340-t26_1-p1 or ECU11_0690-t26_1-p1 or ECU05_0260-t26_1-p1 | -
Mannose-6-phosphate isomerase | D-Mannose 6-phosphate -> D-Fructose 6-phosphate | cytoplasm | 5.3.1.8 | ECU11_0690-t26_1-p1 | -
Phosphopentomutase | Alpha-D-Ribose 1-phosphate -> Alpha-D-Ribose 5-phosphate | cytoplasm | 5.4.2.7, 5.4.2.2 | ECU03_0340-t26_1-p1 | -
Galactokinase | ATP + D-Galactose -> ADP + Alpha-D-Galactose 1-phosphate + H+ | cytoplasm | 2.7.1.6 | ECU08_1440 | -
Allose 6-phosphate isomerase | D-Allose 6-phosphate -> Allulose 6-phosphate | cytoplasm | 5.3.1.6 | ECU10_0180 | -
Tartronate semialdehyde reductase | 2-Hydroxy-3-oxopropanoate + H+ + NADH -> (R)-Glycerate + NAD+ | cytoplasm | 1.1.1.60 | - | -
Deoxyribose-phosphate aldolase | 2-Deoxy-D-ribose 5-phosphate -> Acetaldehyde + Glyceraldehyde 3-phosphate | cytoplasm | 4.1.2.4 | - | -
Aldehyde dehydrogenase (acetaldehyde, NADP) | Acetaldehyde + H2O + NADP+ -> Acetate + 2 H+ + NADPH | cytoplasm | 1.2.1.4, 1.2.1.-, 1.2.1.5 | - | -
Allantoate amidohydrolase | Allantoate + 2 H2O + 2 H+ -> CO2 + 2 Ammonium + (-)-Ureidoglycolate | cytoplasm | 3.5.3.9 | - | -

Genes: ECU05_0310-t26_1-p1, ECU02_1370-t26_1-p1, ECU10_0710-t26_1-p1, ECU11_0690-t26_1-p1, ECU03_0680-t26_1-p1, ECU01_0800-t26_1-p1, ECU01_0870-t26_1-p1, ECU01_0970-t26_1-p1, ECU01_0650-t26_1-p1, ECU03_0340-t26_1-p1, ECU10_1060-t26_1-p1, ECU05_0260-t26_1-p1, ECU08_1440, ECU10_0180

Subsystem: Alternate Carbon Metabolism